ST32123_grampos_2022gapclosed (jeremymchacon/comets_protocols), a genome-scale metabolic model of an organism or community that the file does not name: subsystems with one or two reactions
The model file names no subsystems; reactions are grouped by the subsystem or pathway that their identifiers have in BiGG, VMH, KEGG or MetaCyc, so a group may be only a fragment of its pathway.

Ubiquinone and other terpenoid-quinone biosynthesis
- 2-Oxoglutarate + H+ + Isochorismate -> 2-Succinyl-6-hydroxy-2,4-cyclohexadiene-1-carboxylate + CO2 + Pyruvate in the cytosol. 2 succinyl 6 hydroxy 2 4 cyclohexadiene 1 carboxylate synthase (EC 2.2.1.9, 2.5.1.64, 4.1.1.71), no gene assigned.

Benzoate degradation
- CoA + 3-Oxoadipyl-CoA -> Acetyl-CoA + Succinyl-CoA in the cytosol. 3-oxoadipyl-CoA thiolase (EC 2.3.1.174), encoded by G_ST2782289235 or ST2782293974.

Urea cycle and metabolism of amino groups
- 4-Aminobutanal + H2O + NADP+ -> 4-Aminobutanoate + 2 H+ + NADPH in the cytosol. 4-Aminobutyraldehyde:NAD+ oxidoreductase (EC 1.2.1.3), encoded by ST2782293989.

Aminosugars metabolism
- N-Acetyl-D-glucosamine 6-phosphate <-> N-Acetyl-D-glucosamine 1-phosphate in the cytosol. Phosphoacetylglucosamine mutase (EC 5.4.2.3), encoded by ST2782291743.

Carbohydrate Metabolism
- (S)-2-Acetolactate + H+ -> CO2 + R Acetoin in the cytosol. Acetolactate decarboxylase (EC 4.1.1.5), encoded by ST2782292320.

Alternate Carbon, Butanediol Metabolism
- CoA + NAD+ + R Acetoin -> Acetaldehyde + Acetyl-CoA + H+ + NADH in the cytosol. Acetoin dehydrogenase, encoded by G_ST2782286796 or (G_ST2782287257 and ST2782291500).

Nucleotides
- DAMP + DATP <-> 2 DADP in the cytosol. Adenylate kinase (d form), encoded by ST2782291726.
- ATP + H+ + Sulfate -> Adenosine 5'-phosphosulfate + Diphosphate in the cytosol. Sulfate adenylyltransferase (EC 2.7.7.4), encoded by G_ST2782291701 or (G_ST2782293116 and ST2782293117).

Purine synthesis
- Adenosine + GTP -> AMP + GDP + H+ in the cytosol. Adenosine kinase, encoded by ST2782289056.
- Adenosine + DGTP -> AMP + DGDP + H+ in the cytosol. Adenosine kinase, encoded by ST2782289056.

Transport of unknown mechanism
- Acetamide [extracellular space] <-> Acetamide [cytosol]. Acetamide transport, extracellular, no gene assigned.

Thiamine metabolism
- 5-amino-1-(5-phospho-D-ribosyl)imidazole + 2 H+ -> 4-Amino-5-hydroxymethyl-2-methylpyrimidine + Glycolaldehyde + Phosphate in the cytosol. 4 amino 5 hydroxymethyl 2 methylpyrimidine synthetase, encoded by ST2782290979.

Coenzymes and prosthetic groups
- 5-amino-1-(5-phospho-D-ribosyl)imidazole + H2O -> 4-Amino-5-hydroxymethyl-2-methylpyrimidine + Glycolaldehyde + 0.5 O2 + Phosphate in the cytosol. 4 amino 5 hydroxymethyl 2 methylpyrimidine synthetase, encoded by ST2782290979.
- Dethiobiotin + 2 Sulfur -> Biotin + H+ + Hydrogen sulfide in the cytosol. Biotin synthase (EC 2.8.1.6), encoded by ST2782288082.

Purine metabolism (De novo)
- 5-amino-1-(5-phospho-D-ribosyl)imidazole + ATP + CO2 + H2O -> 5-amino-1-(5-phospho-D-ribosyl)imidazole-4-carboxylate + ADP + 2 H+ + Phosphate in the cytosol. Phosphoribosylaminoimidazole carboxylase  ATP dependent, encoded by ST2782290085.

IMP Biosynthesis
- 5-amino-1-(5-phospho-D-ribosyl)imidazole + CO2 <-> 5-amino-1-(5-phospho-D-ribosyl)imidazole-4-carboxylate + H+ in the cytosol. Phosphoribosylaminoimidazole carboxylase (EC 4.1.1.21), encoded by G_ST2782290085 or (G_ST2782290058 and ST2782290086) or (G_ST2782290085 and ST2782290086).

Purine metabolism
- Allantoin [extracellular space] + H+ [extracellular space] <-> Allantoin [cytosol] + H+ [cytosol]. Allantoin transport in via proton symport, encoded by ST2782293270.
- ATP + IDP -> ADP + ITP in the cytosol. Nucleoside diphosphate kinase  ATPIDP (EC 2.7.4.6), encoded by ST2782289614.

Ubiquinone Biosynthesis
- 2-Demethylmenaquinone 8 + S-Adenosyl-L-methionine + H+ -> S-Adenosyl-L-homocysteine + Menaquinol 8 in the cytosol. S-adenosylmethione:2-demthylmenaquinone methyltransferase (menaquinone 8), encoded by ST2782291575.

Alternate Carbon and Nitrogen source, Amines and Polyamines Metabolism
- Betaine aldehyde + H2O + NADP+ -> Glycine betaine + 2 H+ + NADPH in the cytosol. Betaine-aldehyde dehydrogenase (EC 1.2.1.8), encoded by G_ST2782286910 or ST2782289222.

Methanogenesis
- H2O + 2 Ferredoxin (oxidized) 2[4Fe-4S] + Carbon monoxide -> CO2 + 2 H+ + 2 Ferredoxin (reduced) 2[4Fe-4S] in the cytosol. CODH2r, encoded by G_ST2782294865 and ST2782294866 and ST2782295259.

Secondary transporters
- 2-Dehydro-3-deoxy-D-gluconate [extracellular space] + H+ [extracellular space] <-> 2-Dehydro-3-deoxy-D-gluconate [cytosol] + H+ [cytosol]. 2-dehydro-3-deoxy-D-gluconate transport via proton symport, reversible, no gene assigned.
- H+ [extracellular space] + D-Sorbitol [extracellular space] -> H+ [cytosol] + D-Sorbitol [cytosol]. D sorbitol transport in via proton symport, no gene assigned. Closed in the default model.

Folate biosynthesis
- Dihydroneopterin -> Glycolaldehyde + 2 Amino 4 hydroxy 6 hydroxymethyl 7 8 dihydropteridine in the cytosol. Dihydroneopterin aldolase, encoded by ST2782291435.
- Chorismate + Ammonium -> 4-amino-4-deoxychorismate + H2O in the cytosol. PABB (EC 2.6.1.85), encoded by ST2782288366.

UTP/CTP de novo Synthesis
- (S)-Dihydroorotate + Menaquinone 6 <-> Orotate + Menaquinol 6 in the cytosol. DHORD3 (EC 1.3.3.1), encoded by ST2782288304.

Phenylacetyl-CoA pathway
- CoA + 2 H2O + 1,2-Dihydroxy-1,2-dihydrophenylacetyl-CoA -> (3S)-3-Hydroxyadipyl-CoA + Acetyl-CoA + H+ + H2 in the cytosol. 1,2-Dihydroxy-1,2-dihydrophenylacetyl-CoA Hydratase/Isomerase/Ketothiolase complex, encoded by G_ST2782292137 and ST2782293974.

Methane metabolism
- Formate + NAD+ -> CO2 + NADH in the cytosol. Formate dehydrogenase (EC 1.2.1.2), encoded by G_ST2782286919 or (G_ST2782288884 and ST2782293395) or (G_ST2782292664 and ST2782293620) or (G_ST2782294135 and ST2782294136 and ST2782294137).

Wood Ljungadhl Pathway
- CO2 + H+ + Ferredoxin (reduced form 4:2) -> Formate + Ferredoxin (oxidized form 4:2) in the cytosol. Formate Dehydrogenase(Ferredoxin dependent), encoded by ST2782288557.

Teichoic acid biosynthesis
- CTP + Glycerol 3-phosphate + H+ -> Diphosphate + CDPglycerol in the cytosol. Glycerol-3-phosphate cytidylyltransferase (EC 2.7.7.39), encoded by ST2782292905.

One carbon pool by folate
- 5,6,7,8-Tetrahydrofolate + S Aminomethyldihydrolipoylprotein -> 5,10-Methylenetetrahydrofolate + Ammonium + Dihydrolipolprotein in the cytosol. Glycine cleavage complex (EC 2.1.2.10), encoded by ST2782292506.

Putative Transporters
- D-Glucarate [extracellular space] + H+ [extracellular space] <-> D-Glucarate [cytosol] + H+ [cytosol]. D-glucarate transport via proton symport, reversible, no gene assigned.

Glucan Metabolism
- 3 H2O + Beta-1,3/1,4-glucan (Barley, n=4, Glc beta1->3,4 Glc) -> 4 D-Glucose in the cytosol. Glucan hydrolysis by beta-1,4- and beta-1,3 glucosidase, encoded by G_ST2782287124 or ST2782287172 or ST2782289379.
- 5 H2O + Beta-1,3/1,4-glucan (Barley, n=6, Glc beta1->3,4 Glc) -> 6 D-Glucose in the cytosol. Glucan hydrolysis by beta-1,4- and beta-1,3 glucosidase, encoded by G_ST2782287124 or ST2782287172 or ST2782289379.

Glyoxylate and dicarboxylate metabolism
- Glycolate + O2 -> Glyoxylate + Hydrogen peroxide in the cytosol. Glycolate oxidase (EC 1.1.3.15), encoded by G_ST2782289939 or ST2782290549.
- Glyoxylate + H2O + NAD+ -> 2 H+ + NADH + Oxalate in the cytosol. Glyoxylate oxidase, encoded by G_ST2782291417 or ST2782291924 or ST2782293989.

Glutathione metabolism
- 2 Reduced glutathione + Hydrogen peroxide -> Oxidized glutathione + 2 H2O in the cytosol. Glutathione peridoxase (EC 1.11.1.9), encoded by ST2782290459.
- ATP + 2 H2O + 5-Oxoproline -> ADP + L-Glutamate + H+ + Phosphate in the cytosol. 5-Oxoproline amidohydrolase (ATP-hydrolysing) (ir) (EC 3.5.2.9), encoded by ST2782288220.

Terpenoid backbone biosynthesis
- Hydroxymethylglutaryl CoA C27H39N7O20P3S -> Acetoacetate + Acetyl-CoA in the cytosol. Hydroxymethylglutaryl-CoA lyase (EC 4.1.3.4), encoded by ST2782289808.

Fatty acid elongation
- Acetyl-CoA + 20 H+ + 7 Malonyl-CoA + 14 NADPH -> 7 CO2 + 8 CoA + 6 H2O + Hexadecanoate (n-C16:0) + 14 NADP+ in the cytosol. B-ketoacyl synthetase (palmitate, n-C16:0) (EC 2.3.1.85), encoded by G_ST2782289375 or (G_ST2782288168 and ST2782289375) or (G_ST2782288168 and ST2782289375 and ST2782292994).

Channel-type facilitator
- Potassium [cytosol] + H+ [extracellular space] -> H+ [cytosol] + Potassium [extracellular space]. Potassium transport out via proton antiport, encoded by G_ST2782286613 or ST2782287166.
- Nitrite [cytosol] -> Nitrite [extracellular space]. Nitrite transport, extracellular, encoded by G_ST2782289272 or ST2782289984 or ST2782290680.

Anaplerotic Pathway
- Menaquinol 8 + 2 Pyruvate + Dihydrolipoyl carrier protein LarG <-> 2 D-Lactate + Menaquinone 8 + Lipoyl carrier protein LarG in the cytosol. Lactate dehydrogenase, encoded by ST2782286957.

Laminarine Metabolism
- H2O + Laminaribiose -> 2 D-Glucose in the cytosol. Laminaribiase, encoded by G_ST2782287124 or ST2782289379.
- 14 H2O + Laminarin (n=30 repeat units, beta -1,3 glc) -> 15 Laminaribiose in the extracellular space. Laminarinase (extracellular), encoded by ST2782287172.

Photosynthesis
- H+ + NADPH + 0.5 O2 -> H2O + NADP+ in the cytosol. Mehler reaction (EC 1.6.3.2), encoded by ST2782294801.
- Succinate [cytosol] + Plastoquinone [periplasm] -> Fumarate [cytosol] + Plastoquinol [periplasm]. Succinate dehydrogenase (periplasm), encoded by ST2782293714.

Inositol phosphate metabolism
- D-Glucose 6-phosphate -> 1D-myo-Inositol 1-phosphate in the cytosol. Myo Inositol 1 phosphate synthase (EC 5.5.1.4), encoded by G_ST2782289798 or ST2782291010.

1 2 Propanediol Catabolism
- CoA + NAD+ + Propanal <-> H+ + NADH + Propanoyl-CoA in the cytosol. Methylmalonate-semialdehyde dehydrogenase (propanol) (EC 1.2.1.87), encoded by ST2782293315.

Inositol Metabolism
- CoA + Malonate semialdehyde + NAD+ -> Acetyl-CoA + CO2 + NADH in the cytosol. Methylmalonate-semialdehyde dehydrogenase (malonic semialdehyde) (EC 1.2.1.27), encoded by G_ST2782289754 or ST2782293315.

Mannitol Metabolism
- NAD+ + D-Mannitol -> D-Fructose + H+ + NADH in the cytosol. Mannitol dehydrogenase (fructose) (EC 1.1.1.67), encoded by ST2782288760.
- NAD+ + D-Mannitol <-> H+ + D-Mannose + NADH in the cytosol. Mannitol dehydrogenase (EC 1.1.1.255), encoded by ST2782288760.

Sugar Metabolism
- Maltoheptaose -> Maltooligosyltrehalose in the cytosol. MOTS, encoded by ST2782293097.
- H2O + Maltooligosyltrehalose -> Maltopentaose + Trehalose in the cytosol. MOTH, encoded by ST2782293093.

Oxidoreduction of electron transfer metabolites
- 4.5 H+ [cytosol] + NADH [cytosol] + Ubiquinone-8 [cytosol] -> NAD+ [cytosol] + Ubiquinol-8 [cytosol] + 3.5 H+ [extracellular space]. NADH dehydrogenase (ubiquinone-8 & 3.5 protons) (EC 1.6.5.3), encoded by G_ST2782290132 or (G_ST2782291622 and ST2782291623 and ST2782295120).

NAD Metabolism
- ATP + Deamino-NAD+ + L-Glutamine + H2O -> AMP + L-Glutamate + H+ + NAD+ + Diphosphate in the cytosol. Nicotinate-mononucleotide adenylyltransferase (EC 6.3.5.1), encoded by ST2782289147.

Nicotinate and nicotinamide metabolism
- H+ + Nicotinate + 5-Phospho-alpha-D-ribose 1-diphosphate -> Nicotinate D-ribonucleotide + Diphosphate in the cytosol. NAPRTase (EC 2.4.2.11), encoded by ST2782289932.

Other
- H+ + Ammonia <-> Ammonium in the cytosol. Ammomnium proton dissociation, spontaneous (no gene).

Biomass and maintenance functions
- ATP + H2O -> ADP + H+ + Phosphate in the cytosol. Nucleoside-triphosphatase (ATP) (EC 3.6.4.9), encoded by G_ST2782288484 or ST2782293146 or ST2782293370.
- ATP + H2O -> ADP + H+ + Phosphate in the cytosol. ATP maintenance requirement (EC 3.6.1.15, 3.6.1.3, 3.6.1.5), spontaneous (no gene).

Nitrite metabolism
- Nitrate + Reduced thioredoxin -> H2O + Nitrite + Oxidized thioredoxin in the cytosol. NTRARz, encoded by ST2782292043.

ORN transport
- ATP [cytosol] + H2O [cytosol] + Ornithine [extracellular space] -> ADP [cytosol] + H+ [cytosol] + Ornithine [cytosol] + Phosphate [cytosol]. Ornithine transport via ABC system (EC 3.6.3.21), encoded by G_ST2782289859 or ST2782292268.

Gluconeogenesis
- H+ + Pyruvate + Lipoamide -> CO2 + S-Acetyldihydrolipoamide in the cytosol. Pyruvate dehydrogenase (lipoamide) (EC 1.2.4.1), encoded by G_ST2782286699 or (G_ST2782291160 and ST2782291161).
- CoA + S-Acetyldihydrolipoamide <-> Acetyl-CoA + Dihydrolipoamide in the cytosol. Pyruvate dehydrogenase (dihydrolipoamide) reversible (EC 2.3.1.12), no gene assigned.

Phenylalanine metabolism
- H2 + O2 + Phenylacetyl-CoA -> 1,2-Dihydroxy-1,2-dihydrophenylacetyl-CoA in the cytosol. Phenylacetyl-CoA oxygenase/reductase, encoded by (G_ST2782288051 and ST2782288054 and ST2782291423) or (G_ST2782291137 and ST2782291138 and ST2782291139 and ST2782291140) or (G_ST2782291137 and ST2782291138 and ST2782291140 and ST2782291141) or (G_ST2782291137 and ST2782291138 and ST2782291139 and ST2782291140 and ST2782291141).

Respiration
- ATP + Diphosphate -> ADP + Inorganic triphosphate in the cytosol. Polyphosphate kinase, encoded by G_ST2782290740 or ST2782294386.
- ATP + Phosphate -> ADP + Diphosphate in the cytosol. Polyphosphate kinase, encoded by ST2782294386.

CoA Biosynthesis
- D-4'-Phosphopantothenate + ATP + L-Cysteine -> N-((R)-4-Phosphopantothenoyl)-L-cysteine + AMP + H+ + Diphosphate in the cytosol. 4'-Phosphopantothenate:L-cysteine ligase (EC 6.3.2.5), encoded by ST2782288299.

Vitamin B6 metabolism
- O2 + Pyridoxine -> Hydrogen peroxide + Pyridoxal in the cytosol. Pyridoxine oxidase (EC 1.4.3.5), encoded by ST2782290535.

Pyridoxine Metabolism
- 2 Hydrogen peroxide + Pyridoxamine -> 2 H2O + Ammonium + 0.5 O2 + Pyridoxal in the cytosol. Pyridoxal oxidase (EC 1.4.3.5), encoded by ST2782290535.

Alternate Carbon source
- H2O + Raffinose -> D-Fructose + Melibiose in the periplasm. Raffinose hydrolase (EC 3.2.1.26), no gene assigned.

Cofactor Metabolism
- Fe2+ + Sirohydrochlorin 2 -> 2 H+ + Siroheme in the cytosol. SHCHF2, encoded by ST2782288379.

Alanine, aspartate and glutamate metabolism
- Pyruvate + L-Serine <-> L-Alanine + Hydroxypyruvate in the cytosol. Serine-pyruvate aminotransferase (EC 2.6.1.51), encoded by ST2782288733.

Lipopolysaccharide biosynthesis
- DTDP-L-rhamnose + NADP+ <-> DTDP-4-dehydro-6-deoxy-L-mannose + H+ + NADPH in the cytosol. DTDP-4-dehydrorhamnose reductase (EC 1.1.1.133), no gene assigned.

Cofactor and Prosthetic Group Metabolism
- Hydrogen peroxide + Reduced thioredoxin -> 2 H2O + Oxidized thioredoxin in the cytosol. Hydrogen peroxide reductase (thioredoxin) (EC 1.11.1.16), encoded by G_ST2782292043 or (G_ST2782287372 and ST2782289910) or (G_ST2782289910 and ST2782291020) or (G_ST2782289910 and ST2782292450).

Tryptophan metabolism
- 2-Oxoglutarate + L-Tryptophan <-> L-Glutamate + Indolepyruvate in the cytosol. Tryptophan transaminase (EC 2.6.1.27), encoded by G_ST2782288241 or ST2782291517 or ST2782293361 or ST2782293544.

Aminosugar metabolism
- H2O + UDP-N-acetyl-D-glucosamine -> N-Acetyl-D-mannosamine + H+ + UDP in the cytosol. UDP-N-acetyl-D-glucosamine 2-epimerase (Hydrolysis) (EC 5.1.3.7), encoded by ST2782289566.

UREA CYCLE
- 2 H+ + H2O + Urea -> CO2 + 2 Ammonium in the cytosol. Urease (EC 3.5.1.5), encoded by G_ST2782292559 or (G_ST2782288066 and ST2782292559) or (G_ST2782288069 and ST2782292559) or (G_ST2782288070 and ST2782292559) or (G_ST2782288066 and ST2782292558 and ST2782292559) or (G_ST2782288068 and ST2782288069 and ST2782288070).

Aromatic Compounds Degradation, Toluene Pathway
- H+ + NADH + O2 + Toluene -> H2O + NAD+ + Benzyl alcohol in the cytosol. Toluene monooxygenase  pWW0 (EC 1.14.13, 1.14.13.), encoded by ST2782290990.

SUC transport
- ATP [cytosol] + H2O [cytosol] + Sucrose [extracellular space] -> ADP [cytosol] + H+ [cytosol] + Phosphate [cytosol] + Sucrose [cytosol]. Sucrose transport in via ABC transport, no gene assigned.